487.517 (emmamglass/PATHGENN): Nitrotoluene degradation
Organism: Neisseria meningitidis
3 reactions and 1 gene.
The model file names no subsystems; reactions are grouped by the subsystem or pathway that their identifiers have in BiGG, VMH, KEGG or MetaCyc, so a group may be only a fragment of its pathway.
The model names genes by KEGG entries, such as capf:FOC45_11760. These are probably homologs, not this organism's own genes.

1. rxn07804, EC 1.-.-.-
   Trinitrotoluene + 2 NADPH + 2 H+ <-> 4-Hydroxylamino-2,6-dinitrotoluene + H2O + 2 NADP  (cytosol)
   Genes: capf:FOC45_11760

2. rxn07807, EC 1.-.-.-
   2 NADH + 2 H+ + Trinitrotoluene <-> H2O + 2 NAD + 4-Hydroxylamino-2,6-dinitrotoluene  (cytosol)
   Genes: capf:FOC45_11760

3. rxn07832, EC 1.-.-.-
   2 NADH + 2 H+ + Trinitrotoluene <-> 2-Hydroxylamino-4,6-dinitrotoluene + H2O + 2 NAD  (cytosol)
   Genes: capf:FOC45_11760